1167_or_mb1_mdr_rdr_dp_mb2_lib_bz_fix (JorgeAEP/JorgeEspejel_MasterThesis): Exchange and demand reactions
Organism: an organism or community that the file does not name
231 reactions.

Boundary reactions, extracellular space, both ways: 1,5-Diaminopentane; N 2 methyl 3 5 dinitrophenyl 4 methyl 3 5 dinitroaniline; 2 methylbutyraldehyde; N N bis 3 5 dinitrotolyl amine; 3-Methylbutanoic acid; 4-Aminobutanoate; 4-Amino-5-hydroxymethyl-2-methylpyrimidine; 4-Hydroxy-benzyl alcohol; 4-Hydroxybenzaldehyde; 4-Hydroxybenzoate; Trans 4 Hydroxy L proline; 5-Dehydro-D-gluconate; 5'-deoxyribose; L-alanine-D-glutamate; L-alanine-L-glutamate; Alpha L Arabinan; L Arabinitol; L Arabinitol; Acetate; Acetaldehyde; N-Acetyl-D-mannosamine; R Acetoin; Acetamide; Adenosine; 2-Oxoglutarate; Ala L asp L; Ala L glu L; Ala-L-Thr-L; L-Alanine; Ala-Gln; Ala-His; Ala-Leu; D-Alanyl-D-alanine; L-alanylglycine; Ampicillin; L-Arabinose; L-Arginine; L-Asparagine; Arsenite; Arsenate; D-Aspartate; L-Aspartate; Biotin; Butyrate (n-C4:0); Benzoate; Calcium; Cadmium; Cellobiose; Cys Gly; Methanethiol; Choline; Citrate; Chloride; Chloramphenicol; Carboxymycobactin T (R=8 carbon, final carbon is carboxyl group); CO2; Carbon monoxide; Co2+; Chromate; Copper; L-Cysteine; Cytidine; 2,3-dihydroxybenzoate; Diacetylchitobiose; Deoxyadenosine; Deoxycytidine; Dextrin; Deoxyguanosine; Dihydroxyacetone; Deoxyinosine; Doxorubicin; Deoxyribose; Deoxyuridine; Ethanol; Formaldehyde; Iron(III) chelated carboxymycobactin T (R=8 carbon, final carbon is carboxyl group); Fe2+; Iron (Fe3+); Fe(III)dicitrate; Ferrypyoverdine P putida KT2440 specific; Folate; Formate; N-Formimidoyl-L-glutamate; D-Fructose; L-Fucose; Fumarate; Fusidic acid; Sn-Glycero-3-phosphocholine; Glycerophosphoglycerol; Glycerophosphoserine; Beta D-Galactose; D-Galactose; D-Galacturonate; D-Glucose; D Gluconate; D-Gluconate; D-Glucuronate; L-Glutamine; L-Glutamate; Beta-1,3/1,4-glucan (Barley, n=4, Glc beta1->3,4 Glc); Beta-1,3/1,4-glucan (Barley, n=6, Glc beta1->3,4 Glc); Glutarate; Gly asn L; Gly asp L; Gly-Cys; Glycine; Gly-Gln; Gly glu L; Gly-Leu; Gly-Met; Gly-Phe; Gly pro L C7H12N2O3; Gly-Tyr; Glycine betaine; Glycerol 3-phosphate; Glycerol; Glycolate; Glycine-glycine-glutamine tripeptide; Reduced glutathione; Guanine; Hydrogen; Hydrogen peroxide; H2O; Hydrogen sulfide; H+; L-Histidine; L-Homoserine; Hypoxanthine; L-Idonate; L-Isoleucine; Indole 3 acetate; Indole; Myo-Inositol; Iron bound extracellular staphyloferrin A; Potassium; Lactose; L-Leucine; Laminaribiose; L-Lysine; Lysine-glutamine-glycine tripeptide; L-Lyxose; M-Xylene; D-Malate; L-Malate; Maltose; Maltoheptaose; Mannotetraose; Melibiose; Methanol; Met L ala L C8H16N2O3S.

Boundary reactions, extracellular space, both ways: D-Methionine; L-Methionine; L Methionine S oxide; Magnesium; Manganese; Molybdate; Sodium; Nicotinamide; Ammonium; Nickel; NMN; Nitrite; Nitrate; Nitric oxide; Novobiocin; O2; Oxaloacetate; Octadecenoate (n-C18:1); Ornithine; Orotate; Oxalate; P-methyltoluene; Phenylacetaldehyde; L-Phenylalanine; Protoheme; Phosphate; Propionate (n-C3:0); L-Proline; L-Prolinylglycine; Pentanoate; Putrescine; Pyoverdine P putida specific; Pyruvate; Raffinose; D-Ribose; Riboflavin; L-Rhamnose; Sulfur; Salmochelin-S2; Salmochelin-S2-Fe-III; Salmochelin-S4; Salmochelin-S4-Fe-III; D-Sorbitol; Selenate; L-Serine; Serine-glutamine-glycine tripeptide; Shikimate; Selenite; Sulfite; Sulfate; Spermidine; Staphyloferrin A; Succinate; D-tartrate; Taurine; Thiamin; L-Threonine; Thymine; Thymidine; 2 4 6 Trinitrotoluene; Toluene; Alpha,alpha'-Trehalose 6-phosphate; L-Tryptophan; Thiosulfate; Tetracycline; L-Tyrosine; Uracil; Urea; Uridine; L-Valine; Xanthosine; Xylotriose; D-Xylose; Xylan (4 backbone units, 1 glcur side chain); Xylan (8 backbone units, 2 glcur side chain); Xylobiose; Zinc.

Boundary reactions, cytosol, leaves the system: P-Cresol; 4-Hydroxy-benzyl alcohol; Aminoacetaldehyde; Molybdate.